FNEF8-bin_25_2_model_KBase_model (celawson87/reverseEcology): Citrate cycle (TCA cycle)
Organism: an organism or community that the file does not name
11 reactions and 12 genes.
The model file names no subsystems; reactions are grouped by the subsystem or pathway that their identifiers have in BiGG, VMH, KEGG or MetaCyc, so a group may be only a fragment of its pathway.

- NAD + L-Malate ⇌ NADH + Oxaloacetate + H+ in the cytosol_0. (S)-malate:NAD+ oxidoreductase (EC 1.1.1.299, 1.1.1.37), encoded by ((FNEF8-bin_25_2.CDS.9011)) or ((FNEF8-bin_25_2.CDS.6780)) or ((FNEF8-bin_25_2.CDS.6780)).
- H2O + Acetyl-CoA + Oxaloacetate → CoA + H+ + Citrate in the cytosol_0. acetyl CoA oxaloacetate C acetyltransferase thioester hydrolysing (EC 2.3.3.1, 2.3.3.16, 2.3.3.3), encoded by ((FNEF8-bin_25_2.CDS.6184)) or ((FNEF8-bin_25_2.CDS.9169)).
- Citrate ⇌ H2O + cis-Aconitate in the cytosol_0. citrate hydro lyase cis aconitate forming (EC 4.2.1.3, 4.2.1.4), encoded by FNEF8-bin_25_2.CDS.5521 or FNEF8-bin_25_2.CDS.5890.
- Isocitrate ⇌ H2O + cis-Aconitate in the cytosol_0. isocitrate hydro lyase cis aconitate forming (EC 4.2.1.3), encoded by FNEF8-bin_25_2.CDS.5521 or FNEF8-bin_25_2.CDS.5890.
- ATP + CoA + Succinate ⇌ ADP + Phosphate + Succinyl-CoA in the cytosol_0. Succinate:CoA ligase (ADP-forming) (EC 6.2.1.5), encoded by (FNEF8-bin_25_2.CDS.9556) and (FNEF8-bin_25_2.CDS.7590).
- Succinyl-CoA + Dihydrolipoamide ⇌ CoA + S-Succinyldihydrolipoamide in the cytosol_0. succinyl-CoA:enzyme N6-(dihydrolipoyl)lysine S-succinyltransferase (EC 2.3.1.61), encoded by FNEF8-bin_25_2.CDS.7303.
- Lipoamide + 3-Carboxy-1-hydroxypropyl-ThPP ⇌ TPP + S-Succinyldihydrolipoamide in the cytosol_0. 3-Carboxy-1-hydroxypropyl-ThPP:lipoamde (EC 1.2.4.2), encoded by FNEF8-bin_25_2.CDS.7304.
- 2-Oxoglutarate + TPP + H+ → CO2 + 3-Carboxy-1-hydroxypropyl-ThPP in the cytosol_0. 2-Oxoglutarate:Thiamin diphosphate 2-oxidoreductase(decarboxylating (EC 1.2.4.2), encoded by FNEF8-bin_25_2.CDS.7304.
- L-Malate ⇌ H2O + Fumarate in the cytosol_0. S malate hydro lyase fumarate forming (EC 4.2.1.2), encoded by FNEF8-bin_25_2.CDS.8861.
- NADP + Isocitrate ⇌ NADPH + H+ + Oxalosuccinate in the cytosol_0. Isocitrate:NADP+ oxidoreductase (decarboxylating) (EC 1.1.1.42), encoded by FNEF8-bin_25_2.CDS.9127.
- H+ + Oxalosuccinate → CO2 + 2-Oxoglutarate in the cytosol_0. oxalosuccinate carboxy lyase 2 oxoglutarate forming (EC 1.1.1.42, 4.1.1.-), encoded by FNEF8-bin_25_2.CDS.9127.